One subsystem of Erythranthe_guttata_SEED_model (dengxiao01/model_contorl), a genome-scale metabolic model of Erythranthe guttata: 6 reactions and 11 genes.
The model file names no subsystems; reactions are grouped by the subsystem or pathway that their identifiers have in BiGG, VMH, KEGG or MetaCyc, so a group may be only a fragment of its pathway.

reaction | equation | compartment | EC | gene rule | PMID
S malate NAD plus oxidoreductase decarboxylating m0 | NAD + L-Malate => NADH + CO2 + Pyruvate | mitochondria_0 | 1.1.1.38, 1.1.1.39 | Migut.N01711.1 or Migut.B01710.1 | -
(S)-Malate:NADP+ oxidoreductase(oxaloacetate-decarboxylating) | NADP + L-Malate => NADPH + CO2 + Pyruvate | stroma_0 | 1.1.1.40 | Migut.E01535.1 or Migut.I00900.1 or Migut.A00187.1 or Migut.J01106.1 or Migut.D00993.1 or Migut.K00532.1 | -
ATP pyruvate phosphate phosphotransferase d0 | ATP + Phosphate + Pyruvate => PPi + AMP + Phosphoenolpyruvate + 2 H+ | stroma_0 | 2.7.9.1 | Migut.G00282.1 or Migut.G00280.1 | -
acetyl CoA glyoxylate C acetyltransferase thioester hydrolysing carboxymethyl forming | H2O + Acetyl-CoA + Glyoxalate => CoA + H+ + L-Malate | cytosol_0 | 2.3.3.9, 4.1.3.2 | Migut.I00493.1 | -
(S)-Malate:NADP+ oxidoreductase(oxaloacetate-decarboxylating) | NADP + L-Malate => NADPH + CO2 + Pyruvate | cytosol_0 | 1.1.1.40 | Migut.E01535.1 or Migut.I00900.1 or Migut.A00187.1 or Migut.J01106.1 or Migut.D00993.1 or Migut.K00532.1 | -
ATP:pyruvate,water phosphotransferase | H2O + ATP + Pyruvate => Phosphate + AMP + Phosphoenolpyruvate + 3 H+ | cytosol_0 | 2.7.9.2 | unknown gene | -

Subsystem: Pyruvate metabolism